Cardiolipin Biosynthesis CL(20:3(11Z,14Z,17Z)/16:0/20:3(11Z,14Z,17Z)/20:4(5Z,8Z,11Z,14Z)) (SMP0312520)

Organism: Mus musculus
Category: Metabolite Pathway / Metabolic

Description
Cardiolipin (CL) is an important component of the inner mitochondrial membrane where it constitutes about 20% of the total lipid composition. It is essential for the optimal function of numerous enzymes that are involved in mitochondrial energy metabolism (Wikipedia). Cardiolipin biosynthesis occurs mainly in the mitochondria, but there also exists an alternative synthesis route for CDP-diacylglycerol that takes place in the endoplasmic reticulum. This second route may supplement this pathway. All membrane-localized enzymes are coloured dark green in the image. First, dihydroxyacetone phosphate (or glycerone phosphate) from glycolysis is used by the cytosolic enzyme glycerol-3-phosphate dehydrogenase [NAD(+)] to synthesize sn-glycerol 3-phosphate. Second, the mitochondrial outer membrane enzyme glycerol-3-phosphate acyltransferase esterifies an acyl-group to the sn-1 position of sn-glycerol 3-phosphate to form 1-acyl-sn-glycerol 3-phosphate (lysophosphatidic acid or LPA). Third, the enzyme 1-acyl-sn-glycerol-3-phosphate acyltransferase converts LPA into phosphatidic acid (PA or 1,2-diacyl-sn-glycerol 3-phosphate) by esterifying an acyl-group to the sn-2 position of the glycerol backbone. PA is then transferred to the inner mitochondrial membrane to continue cardiolipin synthesis. Fourth, magnesium-dependent phosphatidate cytidylyltransferase catalyzes the conversion of PA into CDP-diacylglycerol. Fifth, CDP-diacylglycerol--glycerol-3-phosphate 3-phosphatidyltransferase synthesizes phosphatidylglycerophosphate (PGP). Sixth, phosphatidylglycerophosphatase and protein-tyrosine phosphatase dephosphorylates PGP to form phosphatidylglycerol (PG). Last, cardiolipin synthase catalyzes the synthesis of cardiolipin by transferring a phosphatidyl group from a second CDP-diacylglycerol to PG. It requires a divalent metal cation cofactor.

References
PMID 3027100, PMID 3755721, PMID 3015943, PMID 1721057, PMID 16682971, PMID 16141072